Biosynthesis of unsaturated fatty acids - Enterobacter sp. AN-K1
KEGG pathway enk01040
Organism: Enterobacter sp. AN-K1 (Prokaryotes > Bacteria > Enterobacteria > Enterobacter)
Genes are placed on KEGG's reference pathway by orthology. The organism may not use every step.
Class: Metabolism > Lipid metabolism

Reactions:
- Palmitoyl-CoA => Hexadecanoic acid. Palmitoyl-CoA + H2O <=> CoA + Hexadecanoic acid (R01274, EC 3.1.2.2, 3.1.2.20, 3.1.2.-). Catalysed by acyl-CoA thioesterase I: tesA (LOC22_16130); acyl-CoA thioesterase II: tesB (LOC22_15880); acyl-CoA thioesterase: yciA (LOC22_00475).
